Cardiolipin Biosynthesis CL(18:2(9Z,12Z)/20:2(11Z,14Z)/14:0/20:2(11Z,14Z)) (SMP0217926)

Organism: Homo sapiens
Category: Metabolite Pathway / Metabolic

Summary:
Cardiolipin (CL) is an important component of the inner mitochondrial membrane where it constitutes about 20% of the total lipid composition. It is essential for the optimal function of numerous enzymes that are involved in mitochondrial energy metabolism (Wikipedia). Cardiolipin biosynthesis occurs mainly in the mitochondria, but there also exists an alternative synthesis route for CDP-diacylglycerol that takes place in the endoplasmic reticulum. This second route may supplement this pathway. All membrane-localized enzymes are coloured dark green in the image. First, dihydroxyacetone phosphate (or glycerone phosphate) from glycolysis is used by the cytosolic enzyme glycerol-3-phosphate dehydrogenase [NAD(+)] to synthesize sn-glycerol 3-phosphate. Second, the mitochondrial outer membrane enzyme glycerol-3-phosphate acyltransferase esterifies an acyl-group to the sn-1 position of sn-glycerol 3-phosphate to form 1-acyl-sn-glycerol 3-phosphate (lysophosphatidic acid or LPA). Third, the enzyme 1-acyl-sn-glycerol-3-phosphate acyltransferase converts LPA into phosphatidic acid (PA or 1,2-diacyl-sn-glycerol 3-phosphate) by esterifying an acyl-group to the sn-2 position of the glycerol backbone. PA is then transferred to the inner mitochondrial membrane to continue cardiolipin synthesis. Fourth, magnesium-dependent phosphatidate cytidylyltransferase catalyzes the conversion of PA into CDP-diacylglycerol. Fifth, CDP-diacylglycerol--glycerol-3-phosphate 3-phosphatidyltransferase synthesizes phosphatidylglycerophosphate (PGP). Sixth, phosphatidylglycerophosphatase and protein-tyrosine phosphatase dephosphorylates PGP to form phosphatidylglycerol (PG). Last, cardiolipin synthase catalyzes the synthesis of cardiolipin by transferring a phosphatidyl group from a second CDP-diacylglycerol to PG. It requires a divalent metal cation cofactor.

References:
PMID 16678169, PMID 21173190, PMID 22409430, PMID 16460752, PMID 24549054, PMID 7772607, PMID 14702039, PMID 17974005